AGORA2 Enterococcus faecium 7330884 2: Vitamin B2 metabolism
Organism: Enterococcus faecium 7330884 2
4 reactions and 7 genes.

- 4 Fe2+ + 4 H+ + O2 => 4 Fe3+ + 2 H2O in the cytosol. Ferroxidase (EC 1.16.3.1), encoded by SEM_RS15240 or SEM_RS04475 or SEM_RS14385.
- ATP + GTP => AMP + Guanosine 3-diphosphate 5-triphosphate + H+ in the cytosol. GTP diphosphokinase (EC 2.7.6.5), encoded by (SEM_RS05775 or SEM_RS15630) or SEM_RS05880.
- ATP + Riboflavin => ADP + FMN + H+ in the cytosol. Riboflavin Kinase (EC 2.7.1.26), encoded by 1157423.3.1116_17_19.peg.
- ATP + FMN + H+ => FAD + Diphosphate in the cytosol. FMN Adenylyltransferase (EC 2.7.7.2), encoded by 1157423.3.1116_17_19.peg.

Genes: SEM_RS15240, SEM_RS04475, SEM_RS14385, 1157423.3.1116_17_19.peg, SEM_RS05775, SEM_RS15630, SEM_RS05880